ABC transporters - Clostridium perfringens SM101
KEGG pathway cpr02010
Organism: Clostridium perfringens SM101 (Prokaryotes > Bacteria > Clostridia > Clostridium)
Genes are placed on KEGG's reference pathway by orthology. The organism may not use every step.
Class: Environmental Information Processing > Membrane transport

The ATP-binding cassette (ABC) transporters form one of the largest known protein families, and are widespread in bacteria, archaea, and eukaryotes. They couple ATP hydrolysis to active transport of a wide variety of substrates such as ions, sugars, lipids, sterols, peptides, proteins, and drugs. The structure of a prokaryotic ABC transporter usually consists of three components; typically two integral membrane proteins each having six transmembrane segments, two peripheral proteins that bind and hydrolyze ATP, and a periplasmic (or lipoprotein) substrate-binding protein. Many of the genes for the three components form operons as in fact observed in many bacterial and archaeal genomes. On the other hand, in a typical eukaryotic ABC transporter, the membrane spanning protein and the ATP-binding protein are fused, forming a multi-domain protein with the membrane-spanning domain (MSD) and the nucleotide-binding domain (NBD).

Interactions and regulation (reference wiring, genes placed by orthology):
- Key: -> activation, -| inhibition, => induced expression, =| repressed expression, --- binding, -+- dissociation, ..> indirect effect, -/- lost interaction, ... state change.
- Orthophosphate is linked to the complex of pstB + pstA + pstC + pstS_1/pstS_2 (relation type not given)
- Teichoic acid is linked to the complex of CPR_0255 [tagH]/CPR_0258 [tagH] + CPR_0254 [tagG] (relation type not given)
- Spermidine/Putrescine is linked to the complex of potA + potB + potC + potD (relation type not given)
- Fe3+ is linked to CPR_0072 [afuA]/CPR_0223 [afuA] (relation type not given)
- Molybdate is linked to the complex of modB + modA (relation type not given)
- L-Arginine/L-Lysine/L-Histidine is linked to the complex of CPR_0567 [artP] + CPR_0568 [artQ] + CPR_0569 [artR] (relation type not given)
- S-Methyl-L-cysteine is linked to the complex of CPR_2061 [yxeO] + CPR_2062 [yxeM] (relation type not given)
- Maltose/Maltodextrin is linked to msmK/CPR_2340 [msmX] (relation type not given)
- Betaine/Choline/L-Proline is linked to the complex of CPR_0521 [opuA] + CPR_0522 [opuC] (relation type not given)
- Galactose oligosaccharide/Cyclomaltodextrin/Maltodextrin is linked to the complex of msmK/CPR_2340 [msmX] + CPR_2336 [ganQ] + CPR_2337 [ganP] + CPR_2338 [cycB] (relation type not given)
- Melibiose/Raffinose/Isomaltotriose is linked to msmK/CPR_2340 [msmX] (relation type not given)
- Mannitol/D-Sorbitol is linked to msmK/CPR_2340 [msmX] (relation type not given)
- Sucrose/Maltose/alpha,alpha-Trehalose is linked to msmK/CPR_2340 [msmX] (relation type not given)
- Aldotetraouronic acid is linked to the complex of CPR_2050 [lplC] + CPR_2051 [lplB] + CPR_1104 [lplA] (relation type not given)
- Oligopeptide is linked to CPR_2242 [oppA] (relation type not given)
- N-Acetyl-D-glucosamine is linked to the complex of CPR_0542 [ngcG] + CPR_0541 [ngcF] + CPR_0540 [ngcE] (relation type not given)
- Cellobiose is linked to msmK/CPR_2340 [msmX] (relation type not given)
- alpha-1,5-L-Arabinobiose/alpha-1,5-L-Arabinotriose/alpha-1,5-L-Arabinotetraose is linked to msmK/CPR_2340 [msmX] (relation type not given)
- Chitobiose is linked to msmK/CPR_2340 [msmX] (relation type not given)
- D-Glucose/D-Mannose is linked to msmK/CPR_2340 [msmX] (relation type not given)
- Adenosine/Inosine/Uridine is linked to the complex of CPR_1306 [bmpA]/CPR_1552 [bmpA] + CPR_1549 [nupC] + CPR_1551 [nupA] + CPR_1550 [nupB] (relation type not given)
- Zinc cation is linked to the complex of CPR_1442 [znuC] + CPR_1443 [znuB] + CPR_2125 [znuA] (relation type not given)
- Methyl beta-D-galactoside is linked to the complex of mglA + mglC + CPR_1341 [mglB] (relation type not given)
- AI-2/D-Ribose/D-Xylose is linked to the complex of rbsA + rbsC + rbsB (relation type not given)
- Cobalt ion is linked to the complex of cbiQ + cbiM + CPR_0185 [cbiO] + CPR_0183 [cbiN] (relation type not given)
- Nickel is linked to the complex of cbiQ + cbiM + CPR_0185 [cbiO] (relation type not given)
- Biotin is linked to CPR_1515 [bioY] (relation type not given)
- Biotin is linked to the complex of CPR_1554 [ecfT]/CPR_2366 [ecfT] + CPR_1515 [bioY] (relation type not given)

Genes:
- modA (CPR_2054): molybdate ABC transporter, molybdate-binding protein [K02020]
- modB (CPR_2053): molybdate ABC transporter, permease protein [K02018]
- CPR_0072: Bacterial extracellular solute-binding protein domain protein [K02012]
- CPR_0223: putative iron compound ABC transporter, iron compound-binding protein [K02012]
- potD (CPR_1938): spermidine/putrescine ABC transporter, spermidine/putrescine-binding protein [K11069]
- potC (CPR_1937): spermidine/putrescine ABC transporter, permease protein PotC [K11070]
- potB (CPR_1936): spermidine/putrescine ABC transporter, permease protein PotB [K11071]
- potA (CPR_1935): spermidine/putrescine ABC transporter, ATP-binding protein [K11072; EC 7.6.2.11]
- CPR_0522: glycine betaine/carnitine/choline ABC transporter, permease/substrate-binding protein [K05845, K05846]
- CPR_0521: glycine betaine/carnitine/choline transport ATP-binding protein [K05847; EC 7.6.2.9]
- msmK (CPR_0907): sugar ABC transporter, ATP-binding protein [K10112; EC 7.5.2.-]
- CPR_2340: ABC transporter, ATP-binding protein [K10112; EC 7.5.2.-]
- CPR_2338: putative maltose/maltodextrin ABC transporter, maltose/maltodextrin-binding protein [K15770]
- CPR_2337: putative maltose/maltodextrin ABC transporter, permease protein [K15771]
- CPR_2336: putative maltose/maltodextrin ABC transporter, permease protein [K15772]
- CPR_1104: conserved hypothetical protein [K17318]
- CPR_2051: ABC transporter, permease protein [K17319]
- CPR_2050: ABC transporter, permease protein [K17320]
- CPR_0540: ABC transporter, substrate-binding protein [K10200]
- CPR_0541: ABC transporter, permease protein [K10201]
- CPR_0542: ABC transporter, permease protein [K10202]
- CPR_1306: lipoprotein, BMP family [K07335]
- CPR_1552: lipoprotein, BMP family [K07335]
- CPR_1550: ABC transporter, permease protein [K23535]
- CPR_1549: ABC transporter, permease protein [K23536]
- CPR_1551: ABC transporter, ATP-binding protein [K23537]
- rbsB (CPR_1599): ribose ABC transporter, ribose-binding protein [K10439]
- rbsC (CPR_1600): ribose transport system permease protein rbsC [K10440]
- rbsA (CPR_1601): ribose ABC transporter, ATP-binding protein [K10441; EC 7.5.2.7]
- rbsD (CPR_1602): ribose ABC transporter, ribose-binding protein [K06726; EC 5.4.99.62]
- CPR_1341: putative galactoside ABC transporter, galactoside-binding protein [K10540]
- mglC (CPR_1343): galactoside ABC transporter, permease protein [K10541]
- mglA (CPR_1342): galactoside ABC transporter, ATP-binding protein [K10542; EC 7.5.2.11]
- pstS_1 (CPR_0603): phosphate ABC transporter, phosphate-binding protein [K02040]
- pstS_2 (CPR_0604): phosphate ABC transporter, phosphate-binding protein [K02040]
- pstC (CPR_0605): phosphate ABC transporter, permease protein PstC [K02037]
- pstA (CPR_0606): phosphate ABC transporter, permease protein PstA [K02038]
- pstB (CPR_0607): phosphate ABC transporter, ATP-binding protein [K02036; EC 7.3.2.1]
- CPR_2062: amino acid ABC transporter, amino acid-binding protein/permease protein, His/Glu/Gln/Arg/opine family [K16961, K16962]
- CPR_2061: amino acid ABC transporter, ATP-binding protein [K16963]
- CPR_0567: amino acid ABC transporter, amino acid-binding protein [K23059]
- CPR_0568: amino acid ABC transporter, permease protein, His/Glu/Gln/Arg/opine family [K17077]
- CPR_0569: amino acid ABC transporter, ATP-binding protein [K23060; EC 7.4.2.1]
- CPR_2242: bacterial extracellular solute-binding protein, family 5 [K15580]
- CPR_2125: ABC transporter, substrate-binding protein [K09815]
- CPR_1443: putative zinc ABC transporter, permease protein [K09816]
- CPR_1442: putative zinc ABC transporter, ATP-binding protein [K09817; EC 7.2.2.20]
- CPR_0183: cobalt/cobalamin transport protein CbiN [K02009]
- cbiM (CPR_0182): cobalamin biosynthesis protein CbiM [K02007]
- cbiQ (CPR_0184): cobalt ABC transporter, permease protein CbiQ [K02008]
- CPR_0185: cobalt ABC transporter, ATP-binding protein [K02006]
- CPR_1515: bioY family protein [K03523]
- CPR_1554: putative cobalt ABC transporter, permease protein [K16785]
- CPR_2366: cobalt ABC transporter, permease protein [K16785]
- CPR_0254: ABC-2 type transporter, permease protein [K09692]
- CPR_0255: ABC transporter, ATP-binding protein [K09693; EC 7.5.2.4]
- CPR_0258: ABC transporter, ATP-binding protein [K09693; EC 7.5.2.4]
- CPR_0292: putative cell division protein [K09811]
- CPR_0291: putative cell division ATP-binding protein FtsE [K09812]
- CPR_0363: ABC transporter, permease/ATP-binding protein [K18887]
- CPR_0494: ABC transporter, permease/ATP-binding protein [K18887]
- CPR_0364: ABC transporter, permease/ATP-binding protein [K18888]
- CPR_0495: ABC transporter, permease/ATP-binding protein [K18888]
- CPR_0319: lactococcin g processing and transport atp-binding protein [K20344]
- CPR_0658: lactococcin g processing and transport atp-binding protein [K20344]
- CPR_1082: putative bacteriocin ABC transporter, permease/ATP-binding protein [K20344]
